One subsystem of halo_keggmodel_50 (Halo-GEM), a genome-scale metabolic model of an organism that the file does not name: 44 reactions and 20 genes.

reaction | equation | compartment | EC | gene rule | PMID
acetyl-CoA:carbon-dioxide ligase (ADP-forming) | ATP + Acetyl-CoA + HCO3- <-> ADP + Orthophosphate + Malonyl-CoA | system | 6.4.1.2 | TD01GL002205 or TD01GL002043 or TD01GL000539 or TD01GL001636 or TD01GL002042 | -
Malonyl-CoA:[acyl-carrier-protein] S-malonyltransferase | Malonyl-CoA + Acyl-carrier protein <-> CoA + Malonyl-[acyl-carrier protein] | system | 2.3.1.39, 2.3.1.85, 2.3.1.86, 2.3.1.- | TD01GL002268 | -
Acyl-[acyl-carrier-protein]:malonyl-[acyl-carrier-protein] C-acyltransferase (decarboxylating) | Malonyl-[acyl-carrier protein] + Acetyl-[acyl-carrier protein] <-> CO2 + Acyl-carrier protein + Acetoacetyl-[acp] | system | 2.3.1.41, 2.3.1.85, 2.3.1.86, 2.3.1.179 | TD01GL000147 or TD01GL002265 | -
dodecanoyl-[acyl-carrier-protein]:malonyl-[acyl-carrier-protein] C-acyltransferase (decarboxylating) | Malonyl-[acyl-carrier protein] + Dodecanoyl-[acyl-carrier protein] <-> CO2 + Acyl-carrier protein + 3-Oxotetradecanoyl-[acp] | system | 2.3.1.41, 2.3.1.85, 2.3.1.86, 2.3.1.179 | TD01GL000147 or TD01GL002265 | -
butyryl-[acyl-carrier protein]:malonyl-[acyl-carrier-protein] C-acyltransferase (decarboxylating) | Malonyl-[acyl-carrier protein] + Butyryl-[acp] <-> CO2 + Acyl-carrier protein + 3-Oxohexanoyl-[acp] | system | 2.3.1.41, 2.3.1.85, 2.3.1.86, 2.3.1.179 | TD01GL000147 or TD01GL002265 | -
hexanoyl-[acyl-carrier protein]:malonyl-[acyl-carrier-protein] C-acyltransferase (decarboxylating) | Malonyl-[acyl-carrier protein] + Hexanoyl-[acp] <-> CO2 + Acyl-carrier protein + 3-Oxooctanoyl-[acp] | system | 2.3.1.41, 2.3.1.85, 2.3.1.86, 2.3.1.179 | TD01GL000147 or TD01GL002265 | -
Octanoyl-[acyl-carrier protein]:malonyl-[acyl-carrier-protein] C-acyltransferase (decarboxylating) | Malonyl-[acyl-carrier protein] + Octanoyl-[acp] <-> CO2 + Acyl-carrier protein + 3-Oxodecanoyl-[acp] | system | 2.3.1.41, 2.3.1.85, 2.3.1.86, 2.3.1.179 | TD01GL000147 or TD01GL002265 | -
Decanoyl-[acyl-carrier protein]:malonyl-[acyl-carrier-protein] C-acyltransferase (decarboxylating) | Malonyl-[acyl-carrier protein] + Decanoyl-[acp] <-> CO2 + Acyl-carrier protein + 3-Oxododecanoyl-[acp] | system | 2.3.1.41, 2.3.1.85, 2.3.1.86, 2.3.1.179 | TD01GL000147 or TD01GL002265 | -
Tetradecanoyl-[acyl-carrier protein]:malonyl-[acyl-carrier-protein] C-acyltransferase (decarboxylating) | Malonyl-[acyl-carrier protein] + Tetradecanoyl-[acp] <-> CO2 + Acyl-carrier protein + 3-Oxohexadecanoyl-[acp] | system | 2.3.1.41, 2.3.1.85, 2.3.1.86, 2.3.1.179 | TD01GL000147 or TD01GL002265 | -
(3R)-3-Hydroxypalmitoyl-[acyl-carrier-protein]:NADP+ oxidoreductase | NADP+ + (3R)-3-Hydroxypalmitoyl-[acyl-carrier protein] <-> NADPH + H+ + 3-Oxohexadecanoyl-[acp] | system | 1.1.1.100, 2.3.1.85, 2.3.1.86, 2.3.1.- | TD01GL001906 or TD01GL002267 or TD01GL002055 or TD01GL000777 or TD01GL000572 | -
(3R)-3-Hydroxydodecanoyl-[acyl-carrier-protein]:NADP+ oxidoreductase | NADP+ + (R)-3-Hydroxydodecanoyl-[acp] <-> NADPH + H+ + 3-Oxododecanoyl-[acp] | system | 1.1.1.100, 2.3.1.85, 2.3.1.86, 2.3.1.- | TD01GL001906 or TD01GL002267 or TD01GL002055 or TD01GL000777 or TD01GL000572 | -
(3R)-3-Hydroxydecanoyl-[acyl-carrier-protein]:NADP+ oxidoreductase | NADP+ + (3R)-3-Hydroxydecanoyl-[acyl-carrier protein] <-> NADPH + 3-Oxodecanoyl-[acp] | system | 1.1.1.100, 2.3.1.85, 2.3.1.86, 2.3.1.- | TD01GL001906 or TD01GL002267 or TD01GL002055 or TD01GL000777 or TD01GL000572 | -
(3R)-3-Hydroxyoctanoyl-[acyl-carrier-protein]:NADP+ oxidoreductase | NADP+ + (3R)-3-Hydroxyoctanoyl-[acyl-carrier protein] <-> NADPH + H+ + 3-Oxooctanoyl-[acp] | system | 1.1.1.100, 2.3.1.85, 2.3.1.86, 2.3.1.- | TD01GL001906 or TD01GL002267 or TD01GL002055 or TD01GL000777 or TD01GL000572 | -
(3R)-3-Hydroxyhexanoyl-[acyl-carrier-protein]:NADP+ oxidoreductase | NADP+ + (R)-3-Hydroxyhexanoyl-[acp] <-> NADPH + H+ + 3-Oxohexanoyl-[acp] | system | 1.1.1.100, 2.3.1.85, 2.3.1.86, 2.3.1.- | TD01GL001906 or TD01GL002267 or TD01GL002055 or TD01GL000777 or TD01GL000572 | -
(3R)-3-Hydroxytetradecanoyl-[acyl-carrier-protein]:NADP+ oxidoreductase | NADP+ + (3R)-3-Hydroxytetradecanoyl-[acyl-carrier protein] <-> NADPH + H+ + 3-Oxotetradecanoyl-[acp] | system | 1.1.1.100, 2.3.1.85, 2.3.1.86, 2.3.1.- | TD01GL001906 or TD01GL002267 or TD01GL002055 or TD01GL000777 or TD01GL000572 | -
(3R)-3-Hydroxybutanoyl-[acyl-carrier protein]:NADP+ oxidoreductase | NADP+ + (3R)-3-Hydroxybutanoyl-[acyl-carrier protein] <-> NADPH + H+ + Acetoacetyl-[acp] | system | 1.1.1.100, 2.3.1.85, 2.3.1.86, 2.3.1.- | TD01GL001906 or TD01GL002267 or TD01GL002055 or TD01GL000777 or TD01GL000572 | -
acetyl-CoA:malonyl-[acyl-carrier protein] C-acetyltransferase (decarboxylating) | Acetyl-CoA + Malonyl-[acyl-carrier protein] <-> CoA + CO2 + Acetoacetyl-[acp] | system | 2.3.1.180 | TD01GL001279 or TD01GL003141 | -
3oxoacyl-acp synthase (c18:0) | Malonyl-[acyl-carrier protein] + Hexadecanoyl-[acp] -> CO2 + Acyl-carrier protein + 3-Oxostearoyl-[acp] | system | 2.3.1.41, 2.3.1.179, 2.3.1.199, 2.3.1.- | TD01GL000147 or TD01GL002265 | -
3oxoacyl-acp reductase (c18:0) | NADPH + H+ + 3-Oxostearoyl-[acp] <-> NADP+ + (R)-3-Hydroxyoctadecanoyl-[acp] | system | 1.1.1.100, 2.3.1.- | TD01GL001906 or TD01GL002267 or TD01GL002055 or TD01GL000777 or TD01GL000572 | -
3hydroxyacyl-acp dehydratase (c18:0) | (R)-3-Hydroxyoctadecanoyl-[acp] <-> H2O + (2E)-Octadecenoyl-[acp] | system | 2.3.1.-, 4.2.1.- | TD01GL000534 | -
octadecanoyl-[acp]:NAD+ trans-2-oxidoreductase | NADH + H+ + (2E)-Octadecenoyl-[acp] <-> NAD+ + Octadecanoyl-[acyl-carrier protein] | system | 1.3.1.9, 1.3.1.-, 2.3.1.- | TD01GL002067 | -
Palmitate:CoA ligase (AMP-forming) | ATP + CoA + Hexadecanoic acid <-> Diphosphate + AMP + Palmitoyl-CoA | system | 6.2.1.3 | TD01GL001277 | -
(3R)-3-Hydroxybutanoyl-[acyl-carrier-protein] hydro-lyase | (3R)-3-Hydroxybutanoyl-[acyl-carrier protein] <-> H2O + But-2-enoyl-[acyl-carrier protein] | system | 2.3.1.85, 2.3.1.86, 2.3.1.-, 4.2.1.59 | TD01GL000148 or TD01GL000534 | -
butyryl-[acp]:NAD+ trans-2-oxidoreductase | NAD+ + Butyryl-[acp] <-> NADH + H+ + But-2-enoyl-[acyl-carrier protein] | system | 1.3.1.9, 2.3.1.- | TD01GL002067 or TD01GL002790 | -
butyryl-[acp]:NADP+ trans-2-oxidoreductase | NADP+ + Butyryl-[acp] <-> NADPH + H+ + But-2-enoyl-[acyl-carrier protein] | system | 1.3.1.10, 1.3.1.39, 1.3.1.104, 2.3.1.85 | TD01GL002067 | -
(3R)-3-Hydroxybutanoyl-[acyl-carrier-protein] hydro-lyase | (3R)-3-Hydroxydecanoyl-[acyl-carrier protein] <-> H2O + trans-Dec-2-enoyl-[acp] | system | 2.3.1.85, 2.3.1.86, 2.3.1.-, 4.2.1.59 | TD01GL000148 or TD01GL000534 | -
decanoyl-[acp]:NAD+ trans-2-oxidoreductase | NAD+ + Decanoyl-[acp] <-> NADH + H+ + trans-Dec-2-enoyl-[acp] | system | 1.3.1.9, 2.3.1.- | TD01GL002067 or TD01GL002790 | -
decanoyl-[acp]:NADP+ trans-2-oxidoreductase | NADP+ + Decanoyl-[acp] <-> NADPH + H+ + trans-Dec-2-enoyl-[acp] | system | 1.3.1.10, 1.3.1.39, 1.3.1.104, 2.3.1.85 | TD01GL002067 | -
decenoyl-[acyl-carrier-protein] Delta2-trans-Delta3-cis-isomerase | trans-Dec-2-enoyl-[acp] <-> cis-Dec-3-enoyl-[acp] | system | 5.3.3.14 | TD01GL000148 | -
(3R)-3-Hydroxybutanoyl-[acyl-carrier-protein] hydro-lyase; | (3R)-3-Hydroxyoctanoyl-[acyl-carrier protein] <-> H2O + trans-Oct-2-enoyl-[acp] | system | 2.3.1.85, 2.3.1.86, 2.3.1.-, 4.2.1.59 | TD01GL000148 or TD01GL000534 | -
octanoyl-[acp]:NAD+ trans-2-oxidoreductase | NAD+ + Octanoyl-[acp] <-> NADH + H+ + trans-Oct-2-enoyl-[acp] | system | 1.3.1.9, 2.3.1.- | TD01GL002067 or TD01GL002790 | -
octanoyl-[acp]:NADP+ trans-2-oxidoreductase | NADP+ + Octanoyl-[acp] <-> NADPH + H+ + trans-Oct-2-enoyl-[acp] | system | 1.3.1.10, 1.3.1.39, 1.3.1.104, 2.3.1.85 | TD01GL002067 | -
(3R)-3-hydroxypalmitoyl-[acyl-carrier-protein] hydro-lyase | (3R)-3-Hydroxypalmitoyl-[acyl-carrier protein] <-> H2O + trans-Hexadec-2-enoyl-[acp] | system | 2.3.1.85, 2.3.1.86, 2.3.1.-, 4.2.1.59 | TD01GL000148 or TD01GL000534 | -
hexadecanoyl-[acp]:NAD+ trans-2-oxidoreductase | NAD+ + Hexadecanoyl-[acp] <-> NADH + H+ + trans-Hexadec-2-enoyl-[acp] | system | 1.3.1.9, 2.3.1.- | TD01GL002067 or TD01GL002790 | -
hexadecanoyl-[acp]:NADP+ trans-2-oxidoreductase | NADP+ + Hexadecanoyl-[acp] <-> NADPH + H+ + trans-Hexadec-2-enoyl-[acp] | system | 1.3.1.10, 1.3.1.39, 1.3.1.104, 2.3.1.85 | TD01GL002067 | -
(3R)-3-Hydroxypalmitoyl-[acyl-carrier-protein] hydro-lyase | (3R)-3-Hydroxytetradecanoyl-[acyl-carrier protein] <-> H2O + trans-Tetradec-2-enoyl-[acp] | system | 2.3.1.85, 2.3.1.86, 2.3.1.-, 4.2.1.59 | TD01GL000148 or TD01GL000534 | -
tetradecanoyl-[acp]:NAD+ trans-2-oxidoreductase | NAD+ + Tetradecanoyl-[acp] <-> NADH + H+ + trans-Tetradec-2-enoyl-[acp] | system | 1.3.1.9, 2.3.1.- | TD01GL002067 or TD01GL002790 | -
tetradecanoyl-[acp]:NADP+ trans-2-oxidoreductase | NADP+ + Tetradecanoyl-[acp] <-> NADPH + H+ + trans-Tetradec-2-enoyl-[acp] | system | 1.3.1.10, 1.3.1.39, 1.3.1.104, 2.3.1.85 | TD01GL002067 | -
dodecanoyl-[acp]:NAD+ trans-2-oxidoreductase | NAD+ + Dodecanoyl-[acyl-carrier protein] <-> NADH + H+ + trans-Dodec-2-enoyl-[acp] | system | 1.3.1.9, 2.3.1.- | TD01GL002067 or TD01GL002790 | -
dodecanoyl-[acp]:NADP+ trans-2-oxidoreductase | NADP+ + Dodecanoyl-[acyl-carrier protein] <-> NADPH + H+ + trans-Dodec-2-enoyl-[acp] | system | 1.3.1.10, 1.3.1.39, 1.3.1.104, 2.3.1.85 | TD01GL002067 | -
(3R)-3-Hydroxybutanoyl-[acyl-carrier-protein] hydro-lyase | (R)-3-Hydroxydodecanoyl-[acp] <-> H2O + trans-Dodec-2-enoyl-[acp] | system | 2.3.1.85, 2.3.1.86, 2.3.1.-, 4.2.1.59 | TD01GL000148 or TD01GL000534 | -
(3R)-3-Hydroxybutanoyl-[acyl-carrier-protein] hydro-lyase | (R)-3-Hydroxyhexanoyl-[acp] <-> H2O + trans-Hex-2-enoyl-[acp] | system | 2.3.1.85, 2.3.1.86, 2.3.1.-, 4.2.1.59 | TD01GL000148 or TD01GL000534 | -
hexanoyl-[acp]:NAD+ trans-2-oxidoreductase | NAD+ + Hexanoyl-[acp] <-> NADH + H+ + trans-Hex-2-enoyl-[acp] | system | 1.3.1.9, 2.3.1.- | TD01GL002067 or TD01GL002790 | -
hexanoyl-[acp]:NADP+ trans-2-oxidoreductase | NADP+ + Hexanoyl-[acp] <-> NADPH + H+ + trans-Hex-2-enoyl-[acp] | system | 1.3.1.10, 1.3.1.39, 1.3.1.104, 2.3.1.85 | TD01GL002067 | -

Subsystem: Fatty acid biosynthesis